AGORA2 Ruminococcaceae nov ERR1022445: Urea cycle
Organism: Ruminococcaceae nov ERR1022445
5 reactions and 6 genes.

reaction | equation | compartment | EC | gene rule | PMID
ACGS: N-acetylglutamate synthase | Acetyl-CoA + L-glutamate -> N-acetyl-L-glutamate(2-) + Coenzyme A + proton | cytosol | 2.3.1.1 | ERR1022445.contigs.RAST.CDS.1648 | -
AGPR: N-acetyl-g-glutamyl-phosphate reductase | 2-acetamido-5-oxopentanoate + Nicotinamide adenine dinucleotide phosphate + hydrogenphosphate <-> N-acetyl-L-gamma-glutamyl phosphate(3-) + proton + Nicotinamide adenine dinucleotide phosphate - reduced | cytosol | 1.2.1.38 | ERR1022445.contigs.RAST.CDS.1130 or ERR1022445.contigs.RAST.CDS.197 or ERR1022445.contigs.RAST.CDS.1649 | -
ARGN: Arginase | L-arginine + Water -> Ornithine + Urea | cytosol | 3.5.3.1 | ERR1022445.contigs.RAST.CDS.3202 | -
OCBT: ornithine carbamoyltransferase | Carbamoyl phosphate + Ornithine <-> L-citrulline + proton + hydrogenphosphate | cytosol | 2.1.3.3 | ERR1022445.contigs.RAST.CDS.1132 | -
G5SADs: L-Glutamate 5-Semialdehyde Dehydratase (Spontaneous) | L-Glutamate 5-semialdehyde -> 1-Pyrroline-5-carboxylate + Water + proton | cytosol | - | - | -